Pathway: Metabolic pathways - Chitinophaga pendula (part 6 of 7)
KEGG pathway chf01100
Organism: Chitinophaga pendula (Prokaryotes > Bacteria > Bacteroidota > Chitinophaga)
Derived from the reference map by orthology, which does not show that the pathway is active here.
Only part of this genome's gene assignments is listed here.

Further reactions:
* Guanosine 3'-diphosphate 5'-triphosphate <=> Guanosine 3',5'-bis(diphosphate). Guanosine 3'-diphosphate 5'-triphosphate + H2O <=> Guanosine 3',5'-bis(diphosphate) + Orthophosphate (R03409, EC 3.6.1.11, 3.6.1.40). Catalysed by exopolyphosphatase / guanosine-5'-triphosphate,3'-diphosphate pyrophosphatase: KTO58_08440.
* Guanosine 3',5'-bis(diphosphate) <=> GDP. Guanosine 3',5'-bis(diphosphate) + H2O <=> GDP + Diphosphate (R00336, EC 3.1.7.2). Catalysed by GTP diphosphokinase / guanosine-3',5'-bis(diphosphate) 3'-diphosphatase: KTO58_28460.
* GDP <=> GTP. GTP + Pyruvate <=> GDP + Phosphoenolpyruvate (R00430, EC 2.7.1.40). Catalysed by pyruvate kinase: pyk.
* Guanine <=> GMP. GMP + Diphosphate <=> Guanine + 5-Phospho-alpha-D-ribose 1-diphosphate (R01229, EC 2.4.2.8). Catalysed by hypoxanthine phosphoribosyltransferase: hpt (KTO58_00555).
* Xanthine <=> Xanthosine 5'-phosphate. Xanthosine 5'-phosphate + Diphosphate <=> Xanthine + 5-Phospho-alpha-D-ribose 1-diphosphate (R02142, EC 2.4.2.8). Catalysed by hypoxanthine phosphoribosyltransferase: hpt.
* Xanthosine 5'-phosphate <=> Xanthosine. Xanthosine 5'-phosphate + H2O <=> Xanthosine + Orthophosphate (R02719, EC 3.1.3.5). Catalysed by 5'-nucleotidase: KTO58_26335; 5'/3'-nucleotidase: surE.
* Xanthosine <=> Xanthine. Xanthosine + Orthophosphate <=> Xanthine + alpha-D-Ribose 1-phosphate (R02297, EC 2.4.2.1). Catalysed by purine-nucleoside phosphorylase: KTO58_01750, KTO58_27205.
* dGTP <=> dGMP. dGTP + H2O <=> dGMP + Diphosphate (R01855, EC 3.6.1.-). Catalysed by XTP/dITP diphosphohydrolase: rdgB (KTO58_18740).
* Deoxyguanosine <=> dGMP. dGMP + H2O <=> Deoxyguanosine + Orthophosphate (R01968, EC 3.1.3.5). Catalysed by 5'-nucleotidase: KTO58_26335; 5'/3'-nucleotidase: surE.
* Deoxyguanosine <=> Guanine. Deoxyguanosine + Orthophosphate <=> Guanine + 2-Deoxy-D-ribose 1-phosphate (R01969, EC 2.4.2.1). Catalysed by purine-nucleoside phosphorylase: KTO58_01750, KTO58_27205.
* Dihydrofolate <=> Folate. Dihydrofolate + NAD+ <=> Folate + NADH + H+ (R02235, EC 1.5.1.3). Catalysed by dihydrofolate reductase: KTO58_16190.
* Folate <=> Tetrahydrofolate. Tetrahydrofolate + 2 NAD+ <=> Folate + 2 NADH + 2 H+ (R00937, EC 1.5.1.3). Catalysed by dihydrofolate reductase: KTO58_16190.
* Tetrahydrofolate <=> 10-Formyltetrahydrofolate. 10-Formyltetrahydrofolate + H2O <=> Formate + Tetrahydrofolate (R00944, EC 3.5.1.10). Catalysed by formyltetrahydrofolate deformylase: purU (KTO58_16775).
* Tetrahydrofolate <=> 10-Formyltetrahydrofolate. L-Methionyl-tRNA + 10-Formyltetrahydrofolate <=> Tetrahydrofolate + N-Formylmethionyl-tRNA (R03940, EC 2.1.2.9). Catalysed by methionyl-tRNA formyltransferase: fmt (KTO58_02500).
* Tetrahydrofolate <=> 5,10-Methenyltetrahydrofolate. 5'-Phosphoribosylglycinamide + 5,10-Methenyltetrahydrofolate + H2O <=> 5'-Phosphoribosyl-N-formylglycinamide + Tetrahydrofolate (R04326, EC 2.1.2.2). Catalysed by phosphoribosylglycinamide formyltransferase 1: purN.
* Folate <=> Tetrahydrofolate. Tetrahydrofolate + 2 NADP+ <=> Folate + 2 NADPH + 2 H+ (R00940, EC 1.5.1.3). Catalysed by dihydrofolate reductase: KTO58_16190.
* Dihydrofolate <=> Folate. Dihydrofolate + NADP+ <=> Folate + NADPH + H+ (R02236, EC 1.5.1.3). Catalysed by dihydrofolate reductase: KTO58_16190.
* L-Methionine <=> Methanethiol. O-Acetyl-L-homoserine + Methanethiol <=> L-Methionine + Acetate (R00651, EC 2.5.1.49). Catalysed by O-acetylhomoserine (thiol)-lyase: KTO58_14405.
* Thiosulfate <=> Sulfite. Thiosulfate + Cyanide ion <=> Sulfite + Thiocyanate (R01931, EC 2.8.1.1). Catalysed by thiosulfate/3-mercaptopyruvate sulfurtransferase: KTO58_08705.
* AMP <=> Adenine. AMP + H2O <=> Adenine + D-Ribose 5-phosphate (R00182, EC 3.2.2.4). Catalysed by AMP nucleosidase: KTO58_19420.
* Adenosine <=> Adenine. Adenosine + Orthophosphate <=> Adenine + alpha-D-Ribose 1-phosphate (R01561, EC 2.4.2.1). Catalysed by purine-nucleoside phosphorylase: KTO58_01750, KTO58_27205.
* dATP <=> dADP. dATP + Pyruvate <=> dADP + Phosphoenolpyruvate (R01138, EC 2.7.1.40). Catalysed by pyruvate kinase: pyk.
* dADP <=> dAMP. ATP + dAMP <=> ADP + dADP (R01547, EC 2.7.4.3). Catalysed by adenylate kinase: KTO58_23395.
* dAMP <=> Deoxyadenosine. dAMP + H2O <=> Deoxyadenosine + Orthophosphate (R02088, EC 3.1.3.5). Catalysed by 5'-nucleotidase: KTO58_26335; 5'/3'-nucleotidase: surE.
* Deoxyadenosine <=> Adenine. Deoxyadenosine + Orthophosphate <=> Adenine + 2-Deoxy-D-ribose 1-phosphate (R02557, EC 2.4.2.1). Catalysed by purine-nucleoside phosphorylase: KTO58_01750, KTO58_27205.
* dAMP <=> Deoxyadenosine. ATP + Deoxyadenosine <=> ADP + dAMP (R02089, EC 2.7.1.76). Catalysed by deoxyadenosine/deoxycytidine kinase: KTO58_00775.
* L-Methionine <=> L-Methionine S-oxide. L-Methionine + Thioredoxin disulfide + H2O <=> L-Methionine S-oxide + Thioredoxin (R02025, EC 1.8.4.14). Catalysed by L-methionine (R)-S-oxide reductase: KTO58_12620.
* Cob(I)yrinate a,c diamide <=> Adenosyl cobyrinate a,c diamide. Cob(I)yrinate a,c diamide + ATP <=> Adenosyl cobyrinate a,c diamide + Triphosphate (R05220, EC 2.5.1.17). Catalysed by cob(I)alamin adenosyltransferase: KTO58_00755.
* Hypoxanthine <=> Adenine. Adenine + H2O <=> Hypoxanthine + Ammonia (R01244, EC 3.5.4.2). Catalysed by adenine deaminase: ade (KTO58_21455).
* Hypoxanthine <=> Deoxyinosine. Deoxyinosine + Orthophosphate <=> Hypoxanthine + 2-Deoxy-D-ribose 1-phosphate (R02748, EC 2.4.2.1). Catalysed by purine-nucleoside phosphorylase: KTO58_01750, KTO58_27205.
* IMP <=> Hypoxanthine. IMP + Diphosphate <=> Hypoxanthine + 5-Phospho-alpha-D-ribose 1-diphosphate (R01132, EC 2.4.2.8). Catalysed by hypoxanthine phosphoribosyltransferase: hpt.
* Dimethylallyl diphosphate <=> tRNA containing 6-isopentenyladenosine. Dimethylallyl diphosphate + tRNA adenine <=> Diphosphate + tRNA containing 6-isopentenyladenosine (R01122, EC 2.5.1.75). Catalysed by tRNA dimethylallyltransferase: miaA (KTO58_14880).
* 3-Methyl-2-oxobutanoic acid <=> [Dihydrolipoyllysine-residue (2-methylpropanoyl)transferase] S-(2-methylpropanoyl)dihydrolipoyllysine. 3-Methyl-2-oxobutanoic acid + Enzyme N6-(lipoyl)lysine <=> [Dihydrolipoyllysine-residue (2-methylpropanoyl)transferase] S-(2-methylpropanoyl)dihydrolipoyllysine + CO2 (R01701, EC 1.2.4.4). Catalysed by 2-oxoisovalerate dehydrogenase E1 component: KTO58_23605.
* 2-Oxobutanoate <=> 2-(alpha-Hydroxypropyl)thiamine diphosphate. 2-Oxobutanoate + Thiamin diphosphate <=> 2-(alpha-Hydroxypropyl)thiamine diphosphate + CO2 (R10996, EC 1.2.4.4). Catalysed by 2-oxoisovalerate dehydrogenase E1 component: KTO58_23605.
* 2-(alpha-Hydroxypropyl)thiamine diphosphate <=> Enzyme N6-(S-propyldihydrolipoyl)lysine. 2-(alpha-Hydroxypropyl)thiamine diphosphate + Enzyme N6-(lipoyl)lysine <=> Enzyme N6-(S-propyldihydrolipoyl)lysine + Thiamin diphosphate (R10997, EC 1.2.4.4). Catalysed by 2-oxoisovalerate dehydrogenase E1 component: KTO58_23605.
* (S)-3-Methyl-2-oxopentanoic acid <=> [Dihydrolipoyllysine-residue (2-methylpropanoyl)transferase] S-(2-methylbutanoyl)dihydrolipoyllysine. (S)-3-Methyl-2-oxopentanoic acid + Enzyme N6-(lipoyl)lysine <=> [Dihydrolipoyllysine-residue (2-methylpropanoyl)transferase] S-(2-methylbutanoyl)dihydrolipoyllysine + CO2 (R04225, EC 1.2.4.4). Catalysed by 2-oxoisovalerate dehydrogenase E1 component: KTO58_23605.
* alpha-D-Glucose <=> D-Fructose (R00878, EC 5.3.1.5). Catalysed by xylose isomerase: xylA (KTO58_17370).
* D-Fructose 1-phosphate <=> Glycerone phosphate. D-Fructose 1-phosphate <=> Glycerone phosphate + D-Glyceraldehyde (R02568, EC 4.1.2.13). Catalysed by fructose-bisphosphate aldolase, class II: fbaA; fructose-bisphosphate aldolase, class I: KTO58_15655.
* alpha-D-Glucose <=> beta-D-Glucose (R01602, EC 5.1.3.3). Catalysed by aldose 1-epimerase: KTO58_19675, KTO58_25395.
* beta-D-Glucose <=> beta-D-Glucose 6-phosphate. ATP + beta-D-Glucose <=> ADP + beta-D-Glucose 6-phosphate (R01600, EC 2.7.1.2). Catalysed by glucokinase: glk; glucokinase: KTO58_02110.
* alpha-D-Glucose <=> Dextrin. Dextrin + H2O <=> D-Glucose + Dextrin (R01791, EC 3.2.1.3). Catalysed by glucan 1,4-alpha-glucosidase: KTO58_27525.
* CTP <=> CMP. CTP + H2O <=> CMP + Diphosphate (R00515, EC 3.6.1.-). Catalysed by nucleoside triphosphate pyrophosphatase: KTO58_17135.
* CMP <=> Cytidine. CMP + H2O <=> Cytidine + Orthophosphate (R00511, EC 3.1.3.5). Catalysed by 5'-nucleotidase: KTO58_26335; 5'/3'-nucleotidase: surE.
* Cytidine <=> Uridine. Cytidine + H2O <=> Uridine + Ammonia (R01878, EC 3.5.4.5). Catalysed by cytidine deaminase: KTO58_16110.
* CDP <=> CMP. ATP + CMP <=> ADP + CDP (R00512, EC 2.7.4.25). Catalysed by CMP/dCMP kinase: cmk (KTO58_01500).
* dCTP <=> dUTP. dCTP + H2O <=> dUTP + Ammonia (R02325, EC 3.5.4.13). Catalysed by dCTP deaminase: dcd (KTO58_03915).
* L-Serine <=> Dehydroalanine. L-Serine <=> Dehydroalanine + H2O (R00590, EC 4.3.1.17). Catalysed by L-serine dehydratase: KTO58_04065.
* L-Serine <=> L-Cysteine. L-Serine + Hydrogen sulfide <=> L-Cysteine + H2O (R00891, EC 4.2.1.22). Catalysed by cystathionine beta-synthase: KTO58_08345.
* L-Serine <=> 5,10-Methylenetetrahydromethanopterin. L-Serine + 5,6,7,8-Tetrahydromethanopterin <=> 5,10-Methylenetetrahydromethanopterin + Glycine + H2O (R09099, EC 2.1.2.1). Catalysed by glycine hydroxymethyltransferase: KTO58_27005.
* Chitobiose <=> N-Acetyl-D-glucosamine. Chitobiose + H2O <=> 2 N-Acetyl-D-glucosamine (R00022, EC 3.2.1.52). Catalysed by hexosaminidase: KTO58_02025, KTO58_10575, KTO58_17455.
* Uroporphyrinogen I <=> Coproporphyrinogen I. Uroporphyrinogen I <=> Coproporphyrinogen I + 4 CO2 (R04972, EC 4.1.1.37). Catalysed by uroporphyrinogen decarboxylase: hemE.
* Protoporphyrin <=> Magnesium protoporphyrin. ATP + Protoporphyrin + Magnesium cation + H2O <=> ADP + Orthophosphate + Magnesium protoporphyrin + 2 H+ (R03877, EC 6.6.1.1). Catalysed by magnesium chelatase subunit I: KTO58_12325.
* Heme <=> Heme O. Heme + H2O + trans,trans-Farnesyl diphosphate <=> Heme O + Diphosphate (R07411, EC 2.5.1.141). Catalysed by heme o synthase: cyoE (KTO58_25180).
* Heme O <=> Heme A. Heme O + H2O + 2 Acceptor <=> Heme A + 2 Reduced acceptor (R07412, EC 1.17.99.9). Catalysed by heme a synthase: KTO58_23380.
* Hydroxyproline <=> L-1-Pyrroline-3-hydroxy-5-carboxylate. Hydroxyproline + NAD+ <=> L-1-Pyrroline-3-hydroxy-5-carboxylate + NADH + H+ (R03291, EC 1.5.1.2). Catalysed by pyrroline-5-carboxylate reductase: proC.
* Hydroxyproline <=> L-1-Pyrroline-3-hydroxy-5-carboxylate. Hydroxyproline + NADP+ <=> L-1-Pyrroline-3-hydroxy-5-carboxylate + NADPH + H+ (R03293, EC 1.5.1.2). Catalysed by pyrroline-5-carboxylate reductase: proC.
* alpha-D-Ribose 1-phosphate <=> D-Ribose 5-phosphate (R01057, EC 5.4.2.2). Catalysed by phosphoglucomutase: KTO58_14485.
* UMP <=> UTP. UTP + H2O <=> UMP + Diphosphate (R00662, EC 3.6.1.-). Catalysed by nucleoside triphosphate pyrophosphatase: KTO58_17135.
* UMP <=> Uridine. UMP + H2O <=> Uridine + Orthophosphate (R00963, EC 3.1.3.5). Catalysed by 5'-nucleotidase: KTO58_26335; 5'/3'-nucleotidase: surE.
* UMP <=> Uracil. UMP + Diphosphate <=> Uracil + 5-Phospho-alpha-D-ribose 1-diphosphate (R00966, EC 2.4.2.9). Catalysed by uracil phosphoribosyltransferase: upp (KTO58_21470); pyrimidine operon attenuation protein / uracil phosphoribosyltransferase: pyrR (KTO58_10440), KTO58_14495.
* Thiamin diphosphate <=> Thiamin monophosphate. Thiamin diphosphate + H2O <=> Thiamin monophosphate + Orthophosphate (R00615, EC 3.6.1.-). Catalysed by ribosome biogenesis GTPase / thiamine phosphate phosphatase: rsgA.
* Thiamin diphosphate <=> Thiamin triphosphate. Thiamin diphosphate + ADP <=> Thiamin triphosphate + AMP (R11319, EC 2.7.4.3). Catalysed by adenylate kinase: KTO58_23395.
* Inositol 1-phosphate <=> myo-Inositol. Inositol 1-phosphate + H2O <=> myo-Inositol + Orthophosphate (R01185, EC 3.1.3.25). Catalysed by myo-inositol-1(or 4)-monophosphatase: KTO58_22390.
* Menaquinone <=> Menaquinol. Menaquinone + H+ + NADH <=> Menaquinol + NAD+ (R02964, EC 1.6.5.2). Catalysed by NAD(P)H dehydrogenase (quinone): KTO58_03120.
* 2-Polyprenyl-6-methoxy-1,4-benzoquinone <=> 2-Polyprenyl-3-methyl-6-methoxy-1,4-benzoquinone. 2-Polyprenyl-6-methoxy-1,4-benzoquinone + S-Adenosyl-L-methionine <=> 2-Polyprenyl-3-methyl-6-methoxy-1,4-benzoquinone + S-Adenosyl-L-homocysteine (R08774). Catalysed by demethylmenaquinone methyltransferase / 2-methoxy-6-polyprenyl-1,4-benzoquinol methylase: ubiE.
* Links Ubiquinol and Ubiquinone. 2 Ubiquinol + Oxygen + 4 H+ <=> 2 Ubiquinone + 2 H2O + 4 H+ (R11325, EC 7.1.1.7). Catalysed by cytochrome bd ubiquinol oxidase subunit I: KTO58_26120; cytochrome bd ubiquinol oxidase subunit II: cydB (KTO58_26115).
* meso-2,6-Diaminoheptanedioate <=> UDP-N-acetylmuramoyl-L-alanyl-gamma-D-glutamyl-meso-2,6-diaminopimelate. ATP + UDP-N-acetylmuramoyl-L-alanyl-D-glutamate + meso-2,6-Diaminoheptanedioate <=> ADP + Orthophosphate + UDP-N-acetylmuramoyl-L-alanyl-gamma-D-glutamyl-meso-2,6-diaminopimelate (R02788, EC 6.3.2.13). Catalysed by UDP-N-acetylmuramoyl-L-alanyl-D-glutamate--2,6-diaminopimelate ligase: KTO58_00195.
* UDP-N-acetylmuramoyl-L-alanyl-gamma-D-glutamyl-meso-2,6-diaminopimelate <=> UDP-N-acetylmuramoyl-L-alanyl-D-glutamyl-6-carboxy-L-lysyl-D-alanyl-D-alanine. ATP + UDP-N-acetylmuramoyl-L-alanyl-gamma-D-glutamyl-meso-2,6-diaminopimelate + D-Alanyl-D-alanine <=> ADP + Orthophosphate + UDP-N-acetylmuramoyl-L-alanyl-D-glutamyl-6-carboxy-L-lysyl-D-alanyl-D-alanine (R04617, EC 6.3.2.10). Catalysed by Alr-MurF fusion protein: KTO58_26320; UDP-N-acetylmuramoyl-tripeptide--D-alanyl-D-alanine ligase: KTO58_26265.
* UDP-N-acetylmuramoyl-L-alanyl-D-glutamyl-6-carboxy-L-lysyl-D-alanyl-D-alanine <=> Undecaprenyl-diphospho-N-acetylmuramoyl-L-alanyl-D-glutamyl-meso-2,6-diaminopimeloyl-D-alanyl-D-alanine. UDP-N-acetylmuramoyl-L-alanyl-D-glutamyl-6-carboxy-L-lysyl-D-alanyl-D-alanine + di-trans,poly-cis-Undecaprenyl phosphate <=> UMP + Undecaprenyl-diphospho-N-acetylmuramoyl-L-alanyl-D-glutamyl-meso-2,6-diaminopimeloyl-D-alanyl-D-alanine (R05630, EC 2.7.8.13). Catalysed by phospho-N-acetylmuramoyl-pentapeptide-transferase: mraY (KTO58_00190).
* Undecaprenyl-diphospho-N-acetylmuramoyl-L-alanyl-D-glutamyl-meso-2,6-diaminopimeloyl-D-alanyl-D-alanine <=> Undecaprenyl-diphospho-N-acetylmuramoyl-(N-acetylglucosamine)-L-alanyl-D-glutamyl-meso-2,6-diaminopimeloyl-D-alanyl-D-alanine. Undecaprenyl-diphospho-N-acetylmuramoyl-L-alanyl-D-glutamyl-meso-2,6-diaminopimeloyl-D-alanyl-D-alanine + UDP-N-acetyl-alpha-D-glucosamine <=> Undecaprenyl-diphospho-N-acetylmuramoyl-(N-acetylglucosamine)-L-alanyl-D-glutamyl-meso-2,6-diaminopimeloyl-D-alanyl-D-alanine + UDP (R05032, EC 2.4.1.227). Catalysed by UDP-N-acetylglucosamine--N-acetylmuramyl-(pentapeptide) pyrophosphoryl-undecaprenol N-acetylglucosamine transferase: murG (KTO58_00175).
* Sucrose <=> D-Glucose + D-Fructose. Sucrose + H2O <=> D-Fructose + D-Glucose (R00801, EC 3.2.1.20). Catalysed by alpha-glucosidase: KTO58_06560.
* alpha,alpha-Trehalose <=> D-Glucose. alpha,alpha-Trehalose + H2O <=> 2 D-Glucose (R00010, EC 3.2.1.28). Catalysed by alpha,alpha-trehalase: treA (KTO58_16535).
* UDP-glucose <=> alpha,alpha'-Trehalose 6-phosphate. UDP-glucose + alpha-D-Glucose 6-phosphate <=> UDP + alpha,alpha'-Trehalose 6-phosphate (R02737, EC 2.4.1.15). Catalysed by trehalose 6-phosphate synthase/phosphatase: KTO58_10040.
* alpha,alpha'-Trehalose 6-phosphate <=> alpha,alpha-Trehalose. alpha,alpha'-Trehalose 6-phosphate + H2O <=> alpha,alpha-Trehalose + Orthophosphate (R02778, EC 3.1.3.12). Catalysed by trehalose 6-phosphate synthase/phosphatase: KTO58_10040.
* Cellobiose <=> D-Glucose. Cellobiose + H2O <=> 2 D-Glucose (R00306, EC 3.2.1.21). Catalysed by beta-glucosidase: bglX; beta-glucosidase: KTO58_17860.
* Cellulose <=> Cellodextrin. Cellulose + H2O <=> Cellulose + Cellodextrin (R11307, EC 3.2.1.4). Catalysed by endoglucanase: KTO58_10960.
* Cellodextrin <=> Cellobiose. Cellodextrin + (n-2) H2O <=> (n-2) D-Glucose + Cellobiose (R02887, EC 3.2.1.21). Catalysed by beta-glucosidase: bglX; beta-glucosidase: KTO58_17860.
* Cellodextrin <=> Cellobiose (R11308, EC 3.2.1.4). Catalysed by endoglucanase: KTO58_10960.
* beta-D-Glucoside <=> D-Glucose. beta-D-Glucoside + H2O <=> D-Glucose + ROH (R03527, EC 3.2.1.21). Catalysed by beta-glucosidase: bglX; beta-glucosidase: KTO58_17860.
* D-Glucuronolactone <=> D-Glucarate. D-Glucuronolactone + NAD+ + 2 H2O <=> D-Glucarate + NADH + H+ (R02957, EC 1.2.1.3). Catalysed by aldehyde dehydrogenase (NAD+): KTO58_25580, KTO58_27725.
* 3-Dehydro-L-gulonate <=> (4R,5S)-4,5,6-Trihydroxy-2,3-dioxohexanoate. 3-Dehydro-L-gulonate + NAD+ <=> (4R,5S)-4,5,6-Trihydroxy-2,3-dioxohexanoate + NADH + H+ (R02637, EC 1.1.1.130). Catalysed by 3-dehydro-L-gulonate 2-dehydrogenase: yiaK (KTO58_24915).
* 3-Dehydro-L-gulonate <=> (4R,5S)-4,5,6-Trihydroxy-2,3-dioxohexanoate. 3-Dehydro-L-gulonate + NADP+ <=> (4R,5S)-4,5,6-Trihydroxy-2,3-dioxohexanoate + NADPH + H+ (R02639, EC 1.1.1.130). Catalysed by 3-dehydro-L-gulonate 2-dehydrogenase: yiaK.
* L-Arabinonate <=> 2-Dehydro-3-deoxy-L-arabinonate. L-Arabinonate <=> 2-Dehydro-3-deoxy-L-arabinonate + H2O (R02522, EC 4.2.1.25). Catalysed by L-arabonate dehydrase: KTO58_14245.
* O-Succinyl-L-homoserine <=> L-Homocysteine. O-Succinyl-L-homoserine + Hydrogen sulfide <=> L-Homocysteine + Succinate (R01288, EC 2.5.1.-). Catalysed by O-succinylhomoserine sulfhydrylase: KTO58_08765.
* Indole-3-acetaldehyde <=> Indole-3-acetate. Indole-3-acetaldehyde + NAD+ + H2O <=> Indole-3-acetate + NADH + H+ (R02678, EC 1.2.1.3). Catalysed by aldehyde dehydrogenase (NAD+): KTO58_25580, KTO58_27725.
* L-Formylkynurenine <=> Formylanthranilate. L-Formylkynurenine + H2O <=> Formylanthranilate + L-Alanine (R03936, EC 3.7.1.3). Catalysed by kynureninase: kynU.
* Anthranilate <=> L-Kynurenine. L-Kynurenine + H2O <=> Anthranilate + L-Alanine (R00987, EC 3.7.1.3). Catalysed by kynureninase: kynU.
* 3-Hydroxyanthranilate <=> Cinnavalininate. 2 3-Hydroxyanthranilate + 4 Oxygen <=> Cinnavalininate + 2 Superoxide + 2 Hydrogen peroxide + 2 H+ (R02670, EC 1.11.1.21, 1.11.1.6). Catalysed by catalase: KTO58_14375, KTO58_20185; catalase-peroxidase: katG.
* Nicotinate D-ribonucleotide <=> Nicotinate. Nicotinate D-ribonucleotide + Diphosphate + ADP + Orthophosphate <=> Nicotinate + 5-Phospho-alpha-D-ribose 1-diphosphate + ATP + H2O + H+ (R01724, EC 6.3.4.21). Catalysed by nicotinate phosphoribosyltransferase: pncB (KTO58_09610).
* Nicotinate D-ribonucleotide <=> Nicotinate D-ribonucleoside. Nicotinate D-ribonucleotide + H2O <=> Nicotinate D-ribonucleoside + Orthophosphate (R03346, EC 3.1.3.5). Catalysed by 5'-nucleotidase: KTO58_26335; 5'/3'-nucleotidase: surE.
* Nicotinate D-ribonucleoside <=> Nicotinate. Nicotinate D-ribonucleoside + Orthophosphate <=> Nicotinate + alpha-D-Ribose 1-phosphate + H+ (R02295, EC 2.4.2.1). Catalysed by purine-nucleoside phosphorylase: KTO58_01750, KTO58_27205.
* NAD+ <=> NADP+. ATP + NAD+ <=> ADP + NADP+ (R00104, EC 2.7.1.23). Catalysed by NAD+ kinase: KTO58_22310.
* NAD+ <=> Nicotinamide. NAD+ + Histone N6-acetyl-L-lysine + H2O <=> Nicotinamide + Histone-L-lysine + O-Acetyl-ADP-ribose + H+ (R10633, EC 2.3.1.286). Catalysed by NAD-dependent protein deacetylase/lipoamidase: KTO58_10135.
* NAD+ <=> Nicotinamide. NAD+ + Protein N6-acetyl-L-lysine + H2O <=> Nicotinamide + Protein lysine + O-Acetyl-ADP-ribose + H+ (R10634, EC 2.3.1.286). Catalysed by NAD-dependent protein deacetylase/lipoamidase: KTO58_10135.
* NAD+ <=> NADP+. NADPH + NAD+ + H+ <=> NADP+ + NADH + H+ (R13176, EC 7.1.1.1). Catalysed by proton-translocating NAD(P)+ transhydrogenase subunit alpha: KTO58_02470, KTO58_02475; proton-translocating NAD(P)+ transhydrogenase subunit beta: KTO58_02480.
* dGDP <=> dGTP. dGTP + Pyruvate <=> dGDP + Phosphoenolpyruvate (R01858, EC 2.7.1.40). Catalysed by pyruvate kinase: pyk.
* dGDP <=> dGMP. ATP + dGMP <=> ADP + dGDP (R02090, EC 2.7.4.8). Catalysed by guanylate kinase: gmk.
* dCDP <=> dCMP. ATP + dCMP <=> ADP + dCDP (R01665, EC 2.7.4.25). Catalysed by CMP/dCMP kinase: cmk.
* Links Enzyme N6-(lipoyl)lysine + 4-Methyl-2-oxopentanoate and [Dihydrolipoyllysine-residue (2-methylpropanoyl)transferase] S-(3-methylbutanoyl)dihydrolipoyllysine. 4-Methyl-2-oxopentanoate + Enzyme N6-(lipoyl)lysine <=> [Dihydrolipoyllysine-residue (2-methylpropanoyl)transferase] S-(3-methylbutanoyl)dihydrolipoyllysine + CO2 (R01702, EC 1.2.4.4). Catalysed by 2-oxoisovalerate dehydrogenase E1 component: KTO58_23605.
* L-Alanine <=> Pyruvate. L-Alanine + NAD+ + H2O <=> Pyruvate + Ammonia + NADH + H+ (R00396, EC 1.4.1.1). Catalysed by alanine dehydrogenase: KTO58_20990.
* L-Alanine <=> D-Alanine (R00401, EC 5.1.1.1). Catalysed by Alr-MurF fusion protein: KTO58_26320.
* 2,3-Dihydroxytoluene <=> 2-Hydroxy-6-keto-2,4-heptadienoate. 2,3-Dihydroxytoluene + Oxygen <=> 2-Hydroxy-6-keto-2,4-heptadienoate (R04089, EC 1.13.11.2). Catalysed by catechol 2,3-dioxygenase: KTO58_14395.
* Formate <=> Oxalate. Oxalate <=> Formate + CO2 (R00522, EC 4.1.1.2). Catalysed by oxalate decarboxylase: KTO58_03480.
* Indole <=> L-Tryptophan. L-Serine + Indole <=> L-Tryptophan + H2O (R00674, EC 4.2.1.20). Catalysed by tryptophan synthase alpha chain: trpA; tryptophan synthase beta chain: trpB.
* Pyridoxal phosphate <=> Pyridoxamine phosphate. Pyridoxamine phosphate + H2O + Oxygen <=> Pyridoxal phosphate + Ammonia + Hydrogen peroxide (R00277, EC 1.4.3.5). Catalysed by pyridoxamine 5'-phosphate oxidase: pdxH.
* D-Glucono-1,5-lactone <=> D-Glucose. D-Glucose + Quinone <=> D-Glucono-1,5-lactone + Hydroquinone (R00305, EC 1.1.5.9). Catalysed by glucose dehydrogenase: KTO58_01415.
* D-Glucono-1,5-lactone <=> beta-D-Glucose. beta-D-Glucose + NAD+ <=> D-Glucono-1,5-lactone + NADH + H+ (R01520, EC 1.1.1.47). Catalysed by glucose 1-dehydrogenase: KTO58_24925.
* D-Glucono-1,5-lactone <=> beta-D-Glucose. beta-D-Glucose + NADP+ <=> D-Glucono-1,5-lactone + NADPH + H+ (R01521, EC 1.1.1.47). Catalysed by glucose 1-dehydrogenase: KTO58_24925.
* D-Gluconic acid <=> 6-Phospho-D-gluconate. ATP + D-Gluconic acid <=> ADP + 6-Phospho-D-gluconate (R01737, EC 2.7.1.12). Catalysed by gluconokinase: KTO58_23525.
* 2-Dehydro-3-deoxy-D-gluconate <=> (4S)-4,6-Dihydroxy-2,5-dioxohexanoate. 2-Dehydro-3-deoxy-D-gluconate + NAD+ <=> (4S)-4,6-Dihydroxy-2,5-dioxohexanoate + NADH + H+ (R01542, EC 1.1.1.127). Catalysed by 2-dehydro-3-deoxy-D-gluconate 5-dehydrogenase: kduD (KTO58_01055).
* Thymidine <=> dTMP. ATP + Thymidine <=> ADP + dTMP (R01567, EC 2.7.1.21). Catalysed by thymidine kinase: KTO58_19460.
* dTTP <=> dTMP. dTTP + H2O <=> dTMP + Diphosphate (R11323, EC 3.6.1.-). Catalysed by nucleoside triphosphate pyrophosphatase: KTO58_17135.
* Thymidine <=> dTMP. dTMP + H2O <=> Thymidine + Orthophosphate (R01569, EC 3.1.3.5). Catalysed by 5'-nucleotidase: KTO58_26335; 5'/3'-nucleotidase: surE.
* 7,8-Diaminononanoate <=> 8-Amino-7-(carboxyamino)nonanoate. 7,8-Diaminononanoate + CO2 <=> 8-Amino-7-(carboxyamino)nonanoate (R12933, EC 6.3.3.3). Catalysed by dethiobiotin synthetase: bioD.
* 3-Hydroxypimeloyl-CoA <=> 3-Oxopimeloyl-CoA. 3-Hydroxypimeloyl-CoA + NAD+ <=> 3-Oxopimeloyl-CoA + NADH + H+ (R05305, EC 1.1.1.35). Catalysed by 3-hydroxyacyl-CoA dehydrogenase: KTO58_13460, KTO58_28405.
* 3-Oxopimeloyl-CoA <=> Glutaryl-CoA. 3-Oxopimeloyl-CoA + CoA <=> Glutaryl-CoA + Acetyl-CoA (R05586, EC 2.3.1.16). Catalysed by acetyl-CoA acyltransferase: KTO58_13455, KTO58_28220.
* Biotin <=> Biotinyl-5'-AMP. ATP + Biotin <=> Diphosphate + Biotinyl-5'-AMP (R01074, EC 6.3.4.15). Catalysed by BirA family transcriptional regulator, biotin operon repressor / biotin---[acetyl-CoA-carboxylase] ligase: KTO58_25495.
* Biotinyl-5'-AMP <=> Holo-[carboxylase]. Biotinyl-5'-AMP + Apo-[carboxylase] <=> AMP + Holo-[carboxylase] (R05145, EC 6.3.4.15). Catalysed by BirA family transcriptional regulator, biotin operon repressor / biotin---[acetyl-CoA-carboxylase] ligase: KTO58_25495.
* Urea <=> HCO3-. Urea + 2 H2O <=> HCO3- + 2 Ammonia (R13420, EC 3.5.1.5). Catalysed by urease subunit alpha: ureC (KTO58_08790); urease subunit beta: ureB (KTO58_08785); urease subunit gamma: ureA (KTO58_08780).
* HCO3- <=> CO2. HCO3- + H+ <=> CO2 + H2O (R10092, EC 4.2.1.1). Catalysed by carbonic anhydrase: KTO58_02285, KTO58_15340, KTO58_23765.
* Starch <=> alpha-D-Glucose. Starch + H2O <=> D-Glucose + Starch (R01790, EC 3.2.1.3). Catalysed by glucan 1,4-alpha-glucosidase: KTO58_27525.
* Starch <=> Dextrin. Starch <=> Dextrin + Maltose (R02112, EC 3.2.1.1). Catalysed by alpha-amylase: KTO58_24450.
* Maltodextrin <=> Maltose. Maltodextrin + H2O <=> Maltose (R11262, EC 3.2.1.1). Catalysed by alpha-amylase: KTO58_24450.
* Maltose <=> D-Glucose. Maltose + H2O <=> 2 D-Glucose (R00028, EC 3.2.1.20). Catalysed by alpha-glucosidase: KTO58_06560.
* Maltose <=> D-Glucose. Maltose + Orthophosphate <=> D-Glucose + beta-D-Glucose 1-phosphate (R01555, EC 2.4.1.8). Catalysed by maltose phosphorylase: KTO58_10855.
* 4a-Hydroxytetrahydrobiopterin <=> Dihydrobiopterin. 4a-Hydroxytetrahydrobiopterin <=> Dihydrobiopterin + H2O (R04734, EC 4.2.1.96). Catalysed by 4a-hydroxytetrahydrobiopterin dehydratase: KTO58_22515.
* Tetrahydrobiopterin <=> 7,8-Dihydrobiopterin. Tetrahydrobiopterin + NADP+ <=> 7,8-Dihydrobiopterin + NADPH + H+ (R11765, EC 1.5.1.3). Catalysed by dihydrofolate reductase: KTO58_16190.
* O-Acetyl-L-serine <=> S-Sulfo-L-cysteine. O-Acetyl-L-serine + Thiosulfate <=> S-Sulfo-L-cysteine + Acetate (R03132, EC 2.5.1.144). Catalysed by S-sulfo-L-cysteine synthase (O-acetyl-L-serine-dependent): cysM (KTO58_16145).
* Naringenin 7-O-beta-D-glucoside <=> Naringin. Naringin + H2O <=> Naringenin 7-O-beta-D-glucoside + beta-L-Rhamnose (R13064, EC 3.2.1.40). Catalysed by alpha-L-rhamnosidase: KTO58_12525.
* Naringenin <=> Naringenin 7-O-beta-D-glucoside. Naringenin 7-O-beta-D-glucoside + H2O <=> Naringenin + beta-D-Glucose (R13081, EC 3.2.1.21). Catalysed by beta-glucosidase: bglX; beta-glucosidase: KTO58_17860.
* L-2,4-Diaminobutanoate <=> 1,3-Diaminopropane. L-2,4-Diaminobutanoate <=> 1,3-Diaminopropane + CO2 (R07650, EC 4.1.1.86). Catalysed by L-2,4-diaminobutyrate decarboxylase: KTO58_13100.
* (S)-4-Hydroxymandelonitrile <=> Dhurrin. Dhurrin + H2O <=> (S)-4-Hydroxymandelonitrile + beta-D-Glucose (R10035, EC 3.2.1.21). Catalysed by beta-glucosidase: bglX; beta-glucosidase: KTO58_17860.
* N-Acylsphingosine <=> Glucosylceramide. Glucosylceramide + H2O <=> D-Glucose + N-Acylsphingosine (R01498, EC 3.2.1.45). Catalysed by glucosylceramidase: KTO58_18870.
* Reduced FMN <=> Prenylated FMNH2. Dimethylallyl phosphate + Reduced FMN <=> Prenylated FMNH2 + Orthophosphate (R11225, EC 2.5.1.129). Catalysed by flavin prenyltransferase: KTO58_15885.
* S-(Hydroxymethyl)glutathione <=> S-Formylglutathione. S-(Hydroxymethyl)glutathione + NAD+ <=> S-Formylglutathione + NADH + H+ (R06983, EC 1.1.1.284). Catalysed by S-(hydroxymethyl)glutathione dehydrogenase / alcohol dehydrogenase: KTO58_05055.
* Propanoate <=> Propanoyl-CoA. ATP + Propanoate + CoA <=> AMP + Diphosphate + Propanoyl-CoA (R00925, EC 6.2.1.1). Catalysed by acetyl-CoA synthetase: acs.
* D-Tagatose 6-phosphate <=> D-Tagatose 1,6-bisphosphate. D-Tagatose 6-phosphate + ATP <=> D-Tagatose 1,6-bisphosphate + ADP (R03236, EC 2.7.1.11). Catalysed by 6-phosphofructokinase 1: pfkA.
* D-Tagatose 6-phosphate <=> D-Tagatose 1,6-bisphosphate. CTP + D-Tagatose 6-phosphate <=> CDP + D-Tagatose 1,6-bisphosphate (R03237, EC 2.7.1.11). Catalysed by 6-phosphofructokinase 1: pfkA.
* D-Tagatose 6-phosphate <=> D-Tagatose 1,6-bisphosphate. UTP + D-Tagatose 6-phosphate <=> UDP + D-Tagatose 1,6-bisphosphate (R03238, EC 2.7.1.11). Catalysed by 6-phosphofructokinase 1: pfkA.
* D-Tagatose 6-phosphate <=> D-Tagatose 1,6-bisphosphate. ITP + D-Tagatose 6-phosphate <=> IDP + D-Tagatose 1,6-bisphosphate (R03239, EC 2.7.1.11). Catalysed by 6-phosphofructokinase 1: pfkA.
* myo-Inositol 4-phosphate <=> myo-Inositol. myo-Inositol 4-phosphate + H2O <=> myo-Inositol + Orthophosphate (R01186, EC 3.1.3.25). Catalysed by myo-inositol-1(or 4)-monophosphatase: KTO58_22390.
* 4-Aminobutyraldehyde <=> 4-Aminobutanoate. 4-Aminobutyraldehyde + NADP+ + H2O <=> 4-Aminobutanoate + NADPH + H+ (R01986, EC 1.2.1.3). Catalysed by aldehyde dehydrogenase (NAD+): KTO58_25580, KTO58_27725.
* 4-Aminobutyraldehyde <=> 4-Aminobutanoate. 4-Aminobutyraldehyde + NAD+ + H2O <=> 4-Aminobutanoate + NADH + H+ (R02549, EC 1.2.1.3). Catalysed by aldehyde dehydrogenase (NAD+): KTO58_25580, KTO58_27725.
* 3,4-Dihydroxymandelaldehyde <=> 3,4-Dihydroxyphenylethyleneglycol. 3,4-Dihydroxyphenylethyleneglycol + NAD+ <=> 3,4-Dihydroxymandelaldehyde + NADH + H+ (R04880, EC 1.1.1.1). Catalysed by S-(hydroxymethyl)glutathione dehydrogenase / alcohol dehydrogenase: KTO58_05055.
* L-Glutamate 5-semialdehyde <=> L-Glutamate. L-Glutamate 5-semialdehyde + NAD+ + H2O <=> L-Glutamate + NADH + H+ (R00245, EC 1.2.1.88). Catalysed by 1-pyrroline-5-carboxylate dehydrogenase: pruA.
* 3'-Phosphoadenylyl sulfate <=> Adenylyl sulfate. 3'-Phosphoadenylyl sulfate + H2O <=> Adenylyl sulfate + Orthophosphate (R00508, EC 3.1.3.7). Catalysed by bifunctional oligoribonuclease and PAP phosphatase NrnA: KTO58_10275.
